D-Amino acid metabolism - Bifidobacterium longum subsp. longum GT15
KEGG pathway blz00470
Organism: Bifidobacterium longum subsp. longum GT15 (Prokaryotes > Bacteria > Actinomycetota > Bifidobacterium)
Genes are placed on KEGG's reference pathway by orthology. The organism may not use every step.
Only part of this genome's gene assignments is listed here.
Class: Metabolism > Metabolism of other amino acids

Reactions:
- L-Alanine <=> D-Alanine (R00401, EC 5.1.1.1). Catalysed by alanine racemase: BLGT_03135.
- D-Alanine => D-Alanyl-D-alanine. ATP + 2 D-Alanine <=> ADP + Orthophosphate + D-Alanyl-D-alanine (R01150, EC 6.3.2.4). Catalysed by D-alanine-D-alanine ligase: BLGT_01785.
- D-Glutamate => 5-Oxo-D-proline. D-Glutamate <=> 5-Oxo-D-proline + H2O (R01583, EC 4.2.1.48). Catalysed by D-glutamate cyclase: BLGT_03245.
- D-Glutamate => UDP-N-acetylmuramoyl-L-alanyl-D-glutamate. ATP + UDP-N-acetylmuramoyl-L-alanine + D-Glutamate <=> ADP + Orthophosphate + UDP-N-acetylmuramoyl-L-alanyl-D-glutamate (R02783, EC 6.3.2.9). Catalysed by UDP-N-acetylmuramoylalanine--D-glutamate ligase: BLGT_06875.
- L-Glutamate <=> D-Glutamate (R00260, EC 5.1.1.3). Catalysed by glutamate racemase: BLGT_07290.
- LL-2,6-Diaminoheptanedioate <=> meso-2,6-Diaminoheptanedioate (R02735, EC 5.1.1.7). Catalysed by diaminopimelate epimerase: BLGT_07285.
- meso-2,6-Diaminoheptanedioate => L-Lysine. meso-2,6-Diaminoheptanedioate <=> L-Lysine + CO2 (R00451, EC 4.1.1.20). Catalysed by diaminopimelate decarboxylase: BLGT_09480.
